One subsystem of EMBL GEMs Bacteroides thetaiotaomicron VPI 5482, a genome-scale metabolic model of Bacteroides thetaiotaomicron VPI 5482: 7 reactions and 3 genes.
The model file names no subsystems; reactions are grouped by the subsystem or pathway that their identifiers have in BiGG, VMH, KEGG or MetaCyc, so a group may be only a fragment of its pathway.

1. 4 hydroxyphenylacetate 3 monooxygenase nadh, EC 1.14.14.9
   H+ + NADH + O2 + 4-Hydroxyphenylacetate -> H2O + NAD+ + 3-4-Dihydroxyphenylacetate  (cytosol)
   Genes: NP_809703.1

2. 3 4 dihydroxyphenylacetate 2 3 dioxygenase, EC 1.13.11.15
   O2 + 3-4-Dihydroxyphenylacetate -> H+ + 2-Hydroxy-5-carboxymethylmuconate-Semialdehyde  (cytosol)
   Genes: NP_810019.1

3. 4 carboxy 2 hydroxymuconate 6 semialdehyde dehydrogenase, EC 1.2.1.60
   H2O + NAD+ + 2-Hydroxy-5-carboxymethylmuconate-Semialdehyde -> 2 H+ + NADH + 5-Carboxymethyl-2-hydroxymuconate  (cytosol)

4. 5 carboxymethyl 2 hydroxymuconate delta isomerase, EC 5.3.3.10
   5-Carboxymethyl-2-hydroxymuconate -> 5-Carboxy-2-oxohept-3-enedioate  (cytosol)

5. 5 carboxy 2 oxohept 3 enedioate decarboxylation
   H+ + 5-Carboxy-2-oxohept-3-enedioate -> CO2 + 2-Hydroxyhepta-2-4-dienedioate  (cytosol)
   Genes: NP_812794.1

6. 2hh24dd hydratase
   H2O + 2-Hydroxyhepta-2-4-dienedioate -> 4-Hydroxy-2-ketopimelate  (cytosol)

7. 4h2kpi Lyase, EC 4.1.2.52
   4-Hydroxy-2-ketopimelate -> Pyruvate + Succinic semialdehyde  (cytosol)

Genes: NP_810019.1, NP_809703.1, NP_812794.1

Subsystem: 4 hydroxyphenylacetate catabolism